One subsystem of modelKMX_Humantransferin (edkerk/pcSecYeastSpecies), a genome-scale metabolic model of an organism or community that the file does not name: 21470 reactions and 269 genes (part 36 of 97).
The model file names no subsystems; reactions are grouped by the subsystem or pathway that their identifiers have in BiGG, VMH, KEGG or MetaCyc, so a group may be only a fragment of its pathway.

5349. r_0090_1_rvs_complex_formation
   KLMA_10707_folding [endoplasmic reticulum] -> r 0090 1 rvs complex [cytoplasm]

5350. r_0090_2_fwd_complex_formation
   KLMA_80049_folding [endoplasmic reticulum] -> r 0090 2 fwd complex [cytoplasm]

5351. r_0090_2_rvs_complex_formation
   KLMA_80049_folding [endoplasmic reticulum] -> r 0090 2 rvs complex [cytoplasm]

5352. r_0099_fwd_complex_formation
   KLMA_70261_folding [mitochondrial membrane] -> r 0099 fwd complex [cytoplasm]

5353. r_0099_rvs_complex_formation
   KLMA_70261_folding [mitochondrial membrane] -> r 0099 rvs complex [cytoplasm]

5354. r_0100_fwd_complex_formation
   KLMA_70261_folding [mitochondrial membrane] -> r 0100 fwd complex [cytoplasm]

5355. r_0100_rvs_complex_formation
   KLMA_70261_folding [mitochondrial membrane] -> r 0100 rvs complex [cytoplasm]

5356. r_0113_1_fwd_complex_formation
   KLMA_40343_folding [endoplasmic reticulum] -> r 0113 1 fwd complex [cytoplasm]

5357. r_0113_1_rvs_complex_formation
   KLMA_40343_folding [endoplasmic reticulum] -> r 0113 1 rvs complex [cytoplasm]

5358. r_0113_3_fwd_complex_formation
   KLMA_70262_folding [endoplasmic reticulum] -> r 0113 3 fwd complex [cytoplasm]

5359. r_0113_3_rvs_complex_formation
   KLMA_70262_folding [endoplasmic reticulum] -> r 0113 3 rvs complex [cytoplasm]

5360. r_0122_1_complex_formation
   KLMA 10621 folding [mitochondrion] -> r 0122 1 complex [cytoplasm]

5361. r_0122_2_complex_formation
   KLMA 30013 folding [mitochondrion] -> r 0122 2 complex [cytoplasm]

5362. r_0123_3_complex_formation
   KLMA 50301 folding [mitochondrion] -> r 0123 3 complex [cytoplasm]

5363. r_0123_4_complex_formation
   KLMA 60482 folding [mitochondrion] -> r 0123 4 complex [cytoplasm]

5364. r_0125_complex_formation
   KLMA 60335 folding [mitochondrion] -> r 0125 complex [cytoplasm]

5365. r_0126_complex_formation
   KLMA 60335 folding [mitochondrion] -> r 0126 complex [cytoplasm]

5366. r_0127_complex_formation
   KLMA 60335 folding [mitochondrion] -> r 0127 complex [cytoplasm]

5367. r_0129_complex_formation
   KLMA 60243 folding [peroxisome] -> r 0129 complex [cytoplasm]

5368. r_0130_fwd_complex_formation
   KLMA 30243 folding [mitochondrion] -> r 0130 fwd complex [cytoplasm]

5369. r_0130_rvs_complex_formation
   KLMA 30243 folding [mitochondrion] -> r 0130 rvs complex [cytoplasm]

5370. r_0132_fwd_complex_formation
   KLMA 60462 folding [mitochondrion] -> r 0132 fwd complex [cytoplasm]

5371. r_0132_rvs_complex_formation
   KLMA 60462 folding [mitochondrion] -> r 0132 rvs complex [cytoplasm]

5372. r_0134_1_complex_formation
   KLMA 60401 folding [peroxisome] -> r 0134 1 complex [cytoplasm]

5373. r_0136_2_fwd_complex_formation
   KLMA 70429 folding [mitochondrion] -> r 0136 2 fwd complex [cytoplasm]

5374. r_0136_2_rvs_complex_formation
   KLMA 70429 folding [mitochondrion] -> r 0136 2 rvs complex [cytoplasm]

5375. r_0138_1_fwd_complex_formation
   KLMA 20105 folding [mitochondrion] -> r 0138 1 fwd complex [cytoplasm]

5376. r_0138_1_rvs_complex_formation
   KLMA 20105 folding [mitochondrion] -> r 0138 1 rvs complex [cytoplasm]

5377. r_0138_2_fwd_complex_formation
   KLMA 70444 folding [mitochondrion] -> r 0138 2 fwd complex [cytoplasm]

5378. r_0138_2_rvs_complex_formation
   KLMA 70444 folding [mitochondrion] -> r 0138 2 rvs complex [cytoplasm]

5379. r_0140_complex_formation
   KLMA 70443 folding [mitochondrion] -> r 0140 complex [cytoplasm]

5380. r_0141_1_fwd_complex_formation
   KLMA 10153 folding [mitochondrion] -> r 0141 1 fwd complex [cytoplasm]

5381. r_0141_1_rvs_complex_formation
   KLMA 10153 folding [mitochondrion] -> r 0141 1 rvs complex [cytoplasm]

5382. r_0141_2_fwd_complex_formation
   KLMA 30312 folding [mitochondrion] -> r 0141 2 fwd complex [cytoplasm]

5383. r_0141_2_rvs_complex_formation
   KLMA 30312 folding [mitochondrion] -> r 0141 2 rvs complex [cytoplasm]

5384. r_0144_1_complex_formation
   KLMA 30105 folding [mitochondrion] -> r 0144 1 complex [cytoplasm]

5385. r_0144_2_complex_formation
   KLMA 30148 folding [mitochondrion] -> r 0144 2 complex [cytoplasm]

5386. r_0145_complex_formation
   KLMA 30105 folding [mitochondrion] + KLMA 30148 folding [mitochondrion] -> r 0145 complex [cytoplasm]

5387. r_0147_1_complex_formation
   KLMA_30028_folding [endoplasmic reticulum] -> r 0147 1 complex [cytoplasm]

5388. r_0150_1_complex_formation
   KLMA_30028_folding [endoplasmic reticulum] -> r 0150 1 complex [cytoplasm]

5389. r_0153_3_complex_formation
   KLMA_60281_folding [endoplasmic reticulum] -> r 0153 3 complex [cytoplasm]

5390. r_0163_1_complex_formation
   KLMA 60401 folding [peroxisome] -> r 0163 1 complex [cytoplasm]

5391. r_0167_2_fwd_complex_formation
   KLMA 40624 folding [mitochondrion] -> r 0167 2 fwd complex [cytoplasm]

5392. r_0167_2_rvs_complex_formation
   KLMA 40624 folding [mitochondrion] -> r 0167 2 rvs complex [cytoplasm]

5393. r_0168_2_fwd_complex_formation
   KLMA 40624 folding [mitochondrion] -> r 0168 2 fwd complex [cytoplasm]

5394. r_0168_2_rvs_complex_formation
   KLMA 40624 folding [mitochondrion] -> r 0168 2 rvs complex [cytoplasm]

5395. r_0169_1_complex_formation
   KLMA 50231 folding [mitochondrion] -> r 0169 1 complex [cytoplasm]

5396. r_0169_2_complex_formation
   KLMA 50333 folding [mitochondrion] -> r 0169 2 complex [cytoplasm]

5397. r_0170_1_complex_formation
   KLMA 50231 folding [mitochondrion] -> r 0170 1 complex [cytoplasm]

5398. r_0170_2_complex_formation
   KLMA 50333 folding [mitochondrion] -> r 0170 2 complex [cytoplasm]

5399. r_0171_fwd_complex_formation
   KLMA 30325 folding [peroxisome] -> r 0171 fwd complex [cytoplasm]

5400. r_0171_rvs_complex_formation
   KLMA 30325 folding [peroxisome] -> r 0171 rvs complex [cytoplasm]

5401. r_0175_11_complex_formation
   KLMA_70307_folding [mitochondrial membrane] -> r 0175 11 complex [cytoplasm]

5402. r_0175_4_complex_formation
   KLMA 80159 folding [mitochondrion] -> r 0175 4 complex [cytoplasm]

5403. r_0179_2_complex_formation
   KLMA 20263 folding [peroxisome] -> r 0179 2 complex [cytoplasm]

5404. r_0180_2_complex_formation
   KLMA 20263 folding [peroxisome] -> r 0180 2 complex [cytoplasm]

5405. r_0182_fwd_complex_formation
   KLMA_30107_folding [endoplasmic reticulum] -> r 0182 fwd complex [cytoplasm]

5406. r_0182_rvs_complex_formation
   KLMA_30107_folding [endoplasmic reticulum] -> r 0182 rvs complex [cytoplasm]

5407. r_0183_1_fwd_complex_formation
   KLMA 70426 folding [peroxisome] -> r 0183 1 fwd complex [cytoplasm]

5408. r_0183_1_rvs_complex_formation
   KLMA 70426 folding [peroxisome] -> r 0183 1 rvs complex [cytoplasm]

5409. r_0184_fwd_complex_formation
   KLMA 70426 folding [peroxisome] -> r 0184 fwd complex [cytoplasm]

5410. r_0184_rvs_complex_formation
   KLMA 70426 folding [peroxisome] -> r 0184 rvs complex [cytoplasm]

5411. r_0185_2_complex_formation
   KLMA 20263 folding [peroxisome] -> r 0185 2 complex [cytoplasm]

5412. r_0186_2_complex_formation
   KLMA 20263 folding [peroxisome] -> r 0186 2 complex [cytoplasm]

5413. r_0187_2_complex_formation
   KLMA 20263 folding [peroxisome] -> r 0187 2 complex [cytoplasm]

5414. r_0188_2_complex_formation
   KLMA 20263 folding [peroxisome] -> r 0188 2 complex [cytoplasm]

5415. r_0189_2_complex_formation
   KLMA 20263 folding [peroxisome] -> r 0189 2 complex [cytoplasm]

5416. r_0198_complex_formation
   KLMA 70184 folding [mitochondrion] -> r 0198 complex [cytoplasm]

5417. r_0199_complex_formation
   KLMA 70184 folding [mitochondrion] -> r 0199 complex [cytoplasm]

5418. r_0208_fwd_complex_formation
   KLMA 60271 folding [mitochondrion] -> r 0208 fwd complex [cytoplasm]

5419. r_0208_rvs_complex_formation
   KLMA 60271 folding [mitochondrion] -> r 0208 rvs complex [cytoplasm]

5420. r_0209_fwd_complex_formation
   KLMA 60271 folding [mitochondrion] -> r 0209 fwd complex [cytoplasm]

5421. r_0209_rvs_complex_formation
   KLMA 60271 folding [mitochondrion] -> r 0209 rvs complex [cytoplasm]

5422. r_0227_fwd_complex_formation
   KLMA 60271 folding [mitochondrion] -> r 0227 fwd complex [cytoplasm]

5423. r_0227_rvs_complex_formation
   KLMA 60271 folding [mitochondrion] -> r 0227 rvs complex [cytoplasm]

5424. r_0228_fwd_complex_formation
   KLMA 60271 folding [mitochondrion] -> r 0228 fwd complex [cytoplasm]

5425. r_0228_rvs_complex_formation
   KLMA 60271 folding [mitochondrion] -> r 0228 rvs complex [cytoplasm]

5426. r_0229_1_complex_formation
   KLMA 70184 folding [mitochondrion] -> r 0229 1 complex [cytoplasm]

5427. r_0230_1_complex_formation
   KLMA 70184 folding [mitochondrion] -> r 0230 1 complex [cytoplasm]

5428. r_0236_fwd_complex_formation
   KLMA 60271 folding [mitochondrion] -> r 0236 fwd complex [cytoplasm]

5429. r_0236_rvs_complex_formation
   KLMA 60271 folding [mitochondrion] -> r 0236 rvs complex [cytoplasm]

5430. r_0237_fwd_complex_formation
   KLMA 60271 folding [mitochondrion] -> r 0237 fwd complex [cytoplasm]

5431. r_0237_rvs_complex_formation
   KLMA 60271 folding [mitochondrion] -> r 0237 rvs complex [cytoplasm]

5432. r_0238_1_complex_formation
   KLMA 70184 folding [mitochondrion] -> r 0238 1 complex [cytoplasm]

5433. r_0241_fwd_complex_formation
   KLMA 60271 folding [mitochondrion] -> r 0241 fwd complex [cytoplasm]

5434. r_0241_rvs_complex_formation
   KLMA 60271 folding [mitochondrion] -> r 0241 rvs complex [cytoplasm]

5435. r_0242_fwd_complex_formation
   KLMA 60271 folding [mitochondrion] -> r 0242 fwd complex [cytoplasm]

5436. r_0242_rvs_complex_formation
   KLMA 60271 folding [mitochondrion] -> r 0242 rvs complex [cytoplasm]

5437. r_0243_1_complex_formation
   KLMA 70184 folding [mitochondrion] -> r 0243 1 complex [cytoplasm]

5438. r_0246_fwd_complex_formation
   KLMA 60271 folding [mitochondrion] -> r 0246 fwd complex [cytoplasm]

5439. r_0246_rvs_complex_formation
   KLMA 60271 folding [mitochondrion] -> r 0246 rvs complex [cytoplasm]

5440. r_0247_fwd_complex_formation
   KLMA 60271 folding [mitochondrion] -> r 0247 fwd complex [cytoplasm]

5441. r_0247_rvs_complex_formation
   KLMA 60271 folding [mitochondrion] -> r 0247 rvs complex [cytoplasm]

5442. r_0248_1_complex_formation
   KLMA 70184 folding [mitochondrion] -> r 0248 1 complex [cytoplasm]

5443. r_0253_fwd_complex_formation
   KLMA 60271 folding [mitochondrion] -> r 0253 fwd complex [cytoplasm]

5444. r_0253_rvs_complex_formation
   KLMA 60271 folding [mitochondrion] -> r 0253 rvs complex [cytoplasm]

5445. r_0254_fwd_complex_formation
   KLMA 60271 folding [mitochondrion] -> r 0254 fwd complex [cytoplasm]

5446. r_0254_rvs_complex_formation
   KLMA 60271 folding [mitochondrion] -> r 0254 rvs complex [cytoplasm]

5447. r_0255_1_complex_formation
   KLMA 70184 folding [mitochondrion] -> r 0255 1 complex [cytoplasm]

5448. r_0258_fwd_complex_formation
   KLMA 60271 folding [mitochondrion] -> r 0258 fwd complex [cytoplasm]

5449. r_0258_rvs_complex_formation
   KLMA 60271 folding [mitochondrion] -> r 0258 rvs complex [cytoplasm]

5450. r_0259_fwd_complex_formation
   KLMA 60271 folding [mitochondrion] -> r 0259 fwd complex [cytoplasm]

5451. r_0259_rvs_complex_formation
   KLMA 60271 folding [mitochondrion] -> r 0259 rvs complex [cytoplasm]

5452. r_0260_1_complex_formation
   KLMA 70184 folding [mitochondrion] -> r 0260 1 complex [cytoplasm]

5453. r_0273_fwd_complex_formation
   KLMA 60271 folding [mitochondrion] -> r 0273 fwd complex [cytoplasm]

5454. r_0273_rvs_complex_formation
   KLMA 60271 folding [mitochondrion] -> r 0273 rvs complex [cytoplasm]

5455. r_0274_fwd_complex_formation
   KLMA 60271 folding [mitochondrion] -> r 0274 fwd complex [cytoplasm]

5456. r_0274_rvs_complex_formation
   KLMA 60271 folding [mitochondrion] -> r 0274 rvs complex [cytoplasm]

5457. r_0275_complex_formation
   KLMA 60086 folding [peroxisome] -> r 0275 complex [cytoplasm]

5458. r_0278_fwd_complex_formation
   KLMA 70426 folding [peroxisome] -> r 0278 fwd complex [cytoplasm]

5459. r_0278_rvs_complex_formation
   KLMA 70426 folding [peroxisome] -> r 0278 rvs complex [cytoplasm]

5460. r_0279_fwd_complex_formation
   KLMA 70426 folding [peroxisome] -> r 0279 fwd complex [cytoplasm]

5461. r_0279_rvs_complex_formation
   KLMA 70426 folding [peroxisome] -> r 0279 rvs complex [cytoplasm]

5462. r_0280_1_fwd_complex_formation
   KLMA 70426 folding [peroxisome] -> r 0280 1 fwd complex [cytoplasm]

5463. r_0280_1_rvs_complex_formation
   KLMA 70426 folding [peroxisome] -> r 0280 1 rvs complex [cytoplasm]

5464. r_0281_1_fwd_complex_formation
   KLMA 70426 folding [peroxisome] -> r 0281 1 fwd complex [cytoplasm]

5465. r_0281_1_rvs_complex_formation
   KLMA 70426 folding [peroxisome] -> r 0281 1 rvs complex [cytoplasm]

5466. r_0282_fwd_complex_formation
   KLMA 70426 folding [peroxisome] -> r 0282 fwd complex [cytoplasm]

5467. r_0282_rvs_complex_formation
   KLMA 70426 folding [peroxisome] -> r 0282 rvs complex [cytoplasm]

5468. r_0283_fwd_complex_formation
   KLMA 70426 folding [peroxisome] -> r 0283 fwd complex [cytoplasm]

5469. r_0283_rvs_complex_formation
   KLMA 70426 folding [peroxisome] -> r 0283 rvs complex [cytoplasm]

5470. r_0284_1_fwd_complex_formation
   KLMA 70426 folding [peroxisome] -> r 0284 1 fwd complex [cytoplasm]

5471. r_0284_1_rvs_complex_formation
   KLMA 70426 folding [peroxisome] -> r 0284 1 rvs complex [cytoplasm]

5472. r_0285_fwd_complex_formation
   KLMA 70426 folding [peroxisome] -> r 0285 fwd complex [cytoplasm]

5473. r_0285_rvs_complex_formation
   KLMA 70426 folding [peroxisome] -> r 0285 rvs complex [cytoplasm]

5474. r_0286_fwd_complex_formation
   KLMA 70426 folding [peroxisome] -> r 0286 fwd complex [cytoplasm]

5475. r_0286_rvs_complex_formation
   KLMA 70426 folding [peroxisome] -> r 0286 rvs complex [cytoplasm]

5476. r_0287_1_fwd_complex_formation
   KLMA 70426 folding [peroxisome] -> r 0287 1 fwd complex [cytoplasm]

5477. r_0287_1_rvs_complex_formation
   KLMA 70426 folding [peroxisome] -> r 0287 1 rvs complex [cytoplasm]

5478. r_0288_1_fwd_complex_formation
   KLMA 70426 folding [peroxisome] -> r 0288 1 fwd complex [cytoplasm]

5479. r_0288_1_rvs_complex_formation
   KLMA 70426 folding [peroxisome] -> r 0288 1 rvs complex [cytoplasm]

5480. r_0289_1_fwd_complex_formation
   KLMA 70426 folding [peroxisome] -> r 0289 1 fwd complex [cytoplasm]

5481. r_0289_1_rvs_complex_formation
   KLMA 70426 folding [peroxisome] -> r 0289 1 rvs complex [cytoplasm]

5482. r_0290_1_fwd_complex_formation
   KLMA 70426 folding [peroxisome] -> r 0290 1 fwd complex [cytoplasm]

5483. r_0290_1_rvs_complex_formation
   KLMA 70426 folding [peroxisome] -> r 0290 1 rvs complex [cytoplasm]

5484. r_0291_fwd_complex_formation
   KLMA 70426 folding [peroxisome] -> r 0291 fwd complex [cytoplasm]

5485. r_0291_rvs_complex_formation
   KLMA 70426 folding [peroxisome] -> r 0291 rvs complex [cytoplasm]

5486. r_0292_fwd_complex_formation
   KLMA 70426 folding [peroxisome] -> r 0292 fwd complex [cytoplasm]

5487. r_0292_rvs_complex_formation
   KLMA 70426 folding [peroxisome] -> r 0292 rvs complex [cytoplasm]

5488. r_0293_1_fwd_complex_formation
   KLMA 70426 folding [peroxisome] -> r 0293 1 fwd complex [cytoplasm]

5489. r_0293_1_rvs_complex_formation
   KLMA 70426 folding [peroxisome] -> r 0293 1 rvs complex [cytoplasm]

5490. r_0294_1_fwd_complex_formation
   KLMA 70426 folding [peroxisome] -> r 0294 1 fwd complex [cytoplasm]

5491. r_0294_1_rvs_complex_formation
   KLMA 70426 folding [peroxisome] -> r 0294 1 rvs complex [cytoplasm]

5492. r_0295_fwd_complex_formation
   KLMA 70426 folding [peroxisome] -> r 0295 fwd complex [cytoplasm]

5493. r_0295_rvs_complex_formation
   KLMA 70426 folding [peroxisome] -> r 0295 rvs complex [cytoplasm]

5494. r_0296_fwd_complex_formation
   KLMA 70426 folding [peroxisome] -> r 0296 fwd complex [cytoplasm]

5495. r_0296_rvs_complex_formation
   KLMA 70426 folding [peroxisome] -> r 0296 rvs complex [cytoplasm]

5496. r_0297_1_fwd_complex_formation
   KLMA 70426 folding [peroxisome] -> r 0297 1 fwd complex [cytoplasm]

5497. r_0297_1_rvs_complex_formation
   KLMA 70426 folding [peroxisome] -> r 0297 1 rvs complex [cytoplasm]

5498. r_0298_1_fwd_complex_formation
   KLMA 70426 folding [peroxisome] -> r 0298 1 fwd complex [cytoplasm]

5499. r_0298_1_rvs_complex_formation
   KLMA 70426 folding [peroxisome] -> r 0298 1 rvs complex [cytoplasm]

5500. r_0299_fwd_complex_formation
   KLMA 70426 folding [peroxisome] -> r 0299 fwd complex [cytoplasm]

5501. r_0299_rvs_complex_formation
   KLMA 70426 folding [peroxisome] -> r 0299 rvs complex [cytoplasm]

5502. r_0300_fwd_complex_formation
   KLMA 70426 folding [peroxisome] -> r 0300 fwd complex [cytoplasm]

5503. r_0300_rvs_complex_formation
   KLMA 70426 folding [peroxisome] -> r 0300 rvs complex [cytoplasm]

5504. r_0301_fwd_complex_formation
   KLMA 60271 folding [mitochondrion] -> r 0301 fwd complex [cytoplasm]

5505. r_0301_rvs_complex_formation
   KLMA 60271 folding [mitochondrion] -> r 0301 rvs complex [cytoplasm]

5506. r_0302_fwd_complex_formation
   KLMA 60271 folding [mitochondrion] -> r 0302 fwd complex [cytoplasm]

5507. r_0302_rvs_complex_formation
   KLMA 60271 folding [mitochondrion] -> r 0302 rvs complex [cytoplasm]

5508. r_0303_fwd_complex_formation
   KLMA 60271 folding [mitochondrion] -> r 0303 fwd complex [cytoplasm]

5509. r_0303_rvs_complex_formation
   KLMA 60271 folding [mitochondrion] -> r 0303 rvs complex [cytoplasm]

5510. r_0304_fwd_complex_formation
   KLMA 60271 folding [mitochondrion] -> r 0304 fwd complex [cytoplasm]

5511. r_0304_rvs_complex_formation
   KLMA 60271 folding [mitochondrion] -> r 0304 rvs complex [cytoplasm]

5512. r_0305_fwd_complex_formation
   KLMA 60271 folding [mitochondrion] -> r 0305 fwd complex [cytoplasm]

5513. r_0305_rvs_complex_formation
   KLMA 60271 folding [mitochondrion] -> r 0305 rvs complex [cytoplasm]

5514. r_0306_fwd_complex_formation
   KLMA 60271 folding [mitochondrion] -> r 0306 fwd complex [cytoplasm]

5515. r_0306_rvs_complex_formation
   KLMA 60271 folding [mitochondrion] -> r 0306 rvs complex [cytoplasm]

5516. r_0307_fwd_complex_formation
   KLMA 60271 folding [mitochondrion] -> r 0307 fwd complex [cytoplasm]

5517. r_0307_rvs_complex_formation
   KLMA 60271 folding [mitochondrion] -> r 0307 rvs complex [cytoplasm]

5518. r_0308_fwd_complex_formation
   KLMA 60271 folding [mitochondrion] -> r 0308 fwd complex [cytoplasm]

5519. r_0308_rvs_complex_formation
   KLMA 60271 folding [mitochondrion] -> r 0308 rvs complex [cytoplasm]

5520. r_0309_fwd_complex_formation
   KLMA 60271 folding [mitochondrion] -> r 0309 fwd complex [cytoplasm]

5521. r_0309_rvs_complex_formation
   KLMA 60271 folding [mitochondrion] -> r 0309 rvs complex [cytoplasm]

5522. r_0310_fwd_complex_formation
   KLMA 60271 folding [mitochondrion] -> r 0310 fwd complex [cytoplasm]

5523. r_0310_rvs_complex_formation
   KLMA 60271 folding [mitochondrion] -> r 0310 rvs complex [cytoplasm]

5524. r_0313_complex_formation
   KLMA_20722_folding [endoplasmic reticulum] -> r 0313 complex [cytoplasm]

5525. r_0314_complex_formation
   KLMA_30221_folding [endoplasmic reticulum] -> r 0314 complex [cytoplasm]

5526. r_0315_complex_formation
   KLMA_20722_folding [endoplasmic reticulum] -> r 0315 complex [cytoplasm]

5527. r_0320_complex_formation
   KLMA_20551_folding [endoplasmic reticulum] -> r 0320 complex [cytoplasm]

5528. r_0325_complex_formation
   KLMA_20308_folding [endoplasmic reticulum] -> r 0325 complex [cytoplasm]

5529. r_0326_complex_formation
   KLMA_60417_folding [endoplasmic reticulum] -> r 0326 complex [cytoplasm]

5530. r_0327_complex_formation
   KLMA_50284_folding [endoplasmic reticulum] -> r 0327 complex [cytoplasm]

5531. r_0331_1_fwd_complex_formation
   KLMA 70426 folding [peroxisome] -> r 0331 1 fwd complex [cytoplasm]

5532. r_0331_1_rvs_complex_formation
   KLMA 70426 folding [peroxisome] -> r 0331 1 rvs complex [cytoplasm]

5533. r_0332_fwd_complex_formation
   KLMA 70426 folding [peroxisome] -> r 0332 fwd complex [cytoplasm]

5534. r_0332_rvs_complex_formation
   KLMA 70426 folding [peroxisome] -> r 0332 rvs complex [cytoplasm]

5535. r_0337_complex_formation
   KLMA_60455_folding [endoplasmic reticulum] -> r 0337 complex [cytoplasm]

5536. r_0338_complex_formation
   KLMA_60455_folding [endoplasmic reticulum] -> r 0338 complex [cytoplasm]

5537. r_0339_complex_formation
   KLMA_60455_folding [endoplasmic reticulum] -> r 0339 complex [cytoplasm]

5538. r_0342_1_complex_formation
   KLMA_30247_folding [endoplasmic reticulum] -> r 0342 1 complex [cytoplasm]

5539. r_0342_2_complex_formation
   KLMA_30327_folding [endoplasmic reticulum] -> r 0342 2 complex [cytoplasm]

5540. r_0345_4_complex_formation
   KLMA 20158 folding [mitochondrion] -> r 0345 4 complex [cytoplasm]

5541. r_0349_1_complex_formation
   KLMA_30505_folding [endoplasmic reticulum] -> r 0349 1 complex [cytoplasm]

5542. r_0349_4_complex_formation
   KLMA_60426_folding [endoplasmic reticulum] -> r 0349 4 complex [cytoplasm]

5543. r_0349_5_complex_formation
   KLMA 10741 folding [nucleus] -> r 0349 5 complex [cytoplasm]

5544. r_0349_7_complex_formation
   KLMA_10508_folding [endoplasmic reticulum] -> r 0349 7 complex [cytoplasm]

5545. r_0351_1_complex_formation
   KLMA_30505_folding [endoplasmic reticulum] -> r 0351 1 complex [cytoplasm]

5546. r_0351_4_complex_formation
   KLMA_60426_folding [endoplasmic reticulum] -> r 0351 4 complex [cytoplasm]

5547. r_0351_5_complex_formation
   KLMA 10741 folding [nucleus] -> r 0351 5 complex [cytoplasm]

5548. r_0351_7_complex_formation
   KLMA_10508_folding [endoplasmic reticulum] -> r 0351 7 complex [cytoplasm]

5549. r_0356_complex_formation
   KLMA 30722 folding [mitochondrion] -> r 0356 complex [cytoplasm]

5550. r_0357_1_complex_formation
   KLMA_30247_folding [endoplasmic reticulum] -> r 0357 1 complex [cytoplasm]

5551. r_0357_2_complex_formation
   KLMA_30327_folding [endoplasmic reticulum] -> r 0357 2 complex [cytoplasm]

5552. r_0359_2_complex_formation
   KLMA_40537_folding [endoplasmic reticulum] -> r 0359 2 complex [cytoplasm]

5553. r_0361_2_complex_formation
   KLMA 70286 folding [mitochondrion] -> r 0361 2 complex [cytoplasm]

5554. r_0363_complex_formation
   KLMA_60263_folding [endoplasmic reticulum] -> r 0363 complex [cytoplasm]

5555. r_0365_2_fwd_complex_formation
   KLMA_40537_folding [endoplasmic reticulum] -> r 0365 2 fwd complex [cytoplasm]

5556. r_0365_2_rvs_complex_formation
   KLMA_40537_folding [endoplasmic reticulum] -> r 0365 2 rvs complex [cytoplasm]

5557. r_0368_complex_formation
   KLMA 10439 folding [mitochondrion] -> r 0368 complex [cytoplasm]

5558. r_0369_complex_formation
   KLMA 60090 folding [nucleus] -> r 0369 complex [cytoplasm]

5559. r_0370_complex_formation
   KLMA 60091 folding [mitochondrion] -> r 0370 complex [cytoplasm]

5560. r_0376_complex_formation
   KLMA_60263_folding [endoplasmic reticulum] -> r 0376 complex [cytoplasm]

5561. r_0378_complex_formation
   KLMA_60542_folding [endoplasmic reticulum] -> r 0378 complex [cytoplasm]

5562. r_0382_2_complex_formation
   KLMA 70286 folding [mitochondrion] -> r 0382 2 complex [cytoplasm]

5563. r_0384_2_fwd_complex_formation
   KLMA 70286 folding [mitochondrion] -> r 0384 2 fwd complex [cytoplasm]

5564. r_0384_2_rvs_complex_formation
   KLMA 70286 folding [mitochondrion] -> r 0384 2 rvs complex [cytoplasm]

5565. r_0385_2_fwd_complex_formation
   KLMA 70286 folding [mitochondrion] -> r 0385 2 fwd complex [cytoplasm]

5566. r_0385_2_rvs_complex_formation
   KLMA 70286 folding [mitochondrion] -> r 0385 2 rvs complex [cytoplasm]

5567. r_0386_fwd_complex_formation
   KLMA 30089 folding [mitochondrion] -> r 0386 fwd complex [cytoplasm]

5568. r_0386_rvs_complex_formation
   KLMA 30089 folding [mitochondrion] -> r 0386 rvs complex [cytoplasm]

5569. r_0387_complex_formation
   KLMA_40266_folding [endoplasmic reticulum] -> r 0387 complex [cytoplasm]

5570. r_0388_complex_formation
   KLMA_40266_folding [endoplasmic reticulum] -> r 0388 complex [cytoplasm]

5571. r_0389_fwd_complex_formation
   KLMA_20319_folding [endoplasmic reticulum] -> r 0389 fwd complex [cytoplasm]

5572. r_0389_rvs_complex_formation
   KLMA_20319_folding [endoplasmic reticulum] -> r 0389 rvs complex [cytoplasm]

5573. r_0390_fwd_complex_formation
   KLMA_60263_folding [endoplasmic reticulum] -> r 0390 fwd complex [cytoplasm]

5574. r_0390_rvs_complex_formation
   KLMA_60263_folding [endoplasmic reticulum] -> r 0390 rvs complex [cytoplasm]

5575. r_0391_fwd_complex_formation
   KLMA_60263_folding [endoplasmic reticulum] -> r 0391 fwd complex [cytoplasm]

5576. r_0391_rvs_complex_formation
   KLMA_60263_folding [endoplasmic reticulum] -> r 0391 rvs complex [cytoplasm]

5577. r_0393_1_complex_formation
   KLMA_10498_folding [endoplasmic reticulum] -> r 0393 1 complex [cytoplasm]

5578. r_0393_2_complex_formation
   KLMA_10599_folding [endoplasmic reticulum] -> r 0393 2 complex [cytoplasm]

5579. r_0395_complex_formation
   KLMA_20600_folding [endoplasmic reticulum] -> r 0395 complex [cytoplasm]

5580. r_0401_complex_formation
   KLMA_30426_folding [endoplasmic reticulum] -> r 0401 complex [cytoplasm]

5581. r_0404_2_complex_formation
   KLMA_10342_folding [endoplasmic reticulum] -> r 0404 2 complex [cytoplasm]

5582. r_0407_complex_formation
   KLMA_30430_folding [endoplasmic reticulum] -> r 0407 complex [cytoplasm]

5583. r_0408_complex_formation
   KLMA_30430_folding [endoplasmic reticulum] -> r 0408 complex [cytoplasm]

5584. r_0416_fwd_complex_formation
   KLMA 70426 folding [peroxisome] -> r 0416 fwd complex [cytoplasm]

5585. r_0416_rvs_complex_formation
   KLMA 70426 folding [peroxisome] -> r 0416 rvs complex [cytoplasm]

5586. r_0417_1_fwd_complex_formation
   KLMA 70426 folding [peroxisome] -> r 0417 1 fwd complex [cytoplasm]

5587. r_0417_1_rvs_complex_formation
   KLMA 70426 folding [peroxisome] -> r 0417 1 rvs complex [cytoplasm]

5588. r_0418_fwd_complex_formation
   KLMA 70426 folding [peroxisome] -> r 0418 fwd complex [cytoplasm]

5589. r_0418_rvs_complex_formation
   KLMA 70426 folding [peroxisome] -> r 0418 rvs complex [cytoplasm]

5590. r_0419_1_fwd_complex_formation
   KLMA 70426 folding [peroxisome] -> r 0419 1 fwd complex [cytoplasm]

5591. r_0419_1_rvs_complex_formation
   KLMA 70426 folding [peroxisome] -> r 0419 1 rvs complex [cytoplasm]

5592. r_0420_fwd_complex_formation
   KLMA 70426 folding [peroxisome] -> r 0420 fwd complex [cytoplasm]

5593. r_0420_rvs_complex_formation
   KLMA 70426 folding [peroxisome] -> r 0420 rvs complex [cytoplasm]

5594. r_0421_1_fwd_complex_formation
   KLMA 70426 folding [peroxisome] -> r 0421 1 fwd complex [cytoplasm]

5595. r_0421_1_rvs_complex_formation
   KLMA 70426 folding [peroxisome] -> r 0421 1 rvs complex [cytoplasm]

5596. r_0427_fwd_complex_formation
   KLMA 20263 folding [peroxisome] -> r 0427 fwd complex [cytoplasm]

5597. r_0427_rvs_complex_formation
   KLMA 20263 folding [peroxisome] -> r 0427 rvs complex [cytoplasm]

5598. r_0428_fwd_complex_formation
   KLMA 20263 folding [peroxisome] -> r 0428 fwd complex [cytoplasm]

5599. r_0428_rvs_complex_formation
   KLMA 20263 folding [peroxisome] -> r 0428 rvs complex [cytoplasm]

5600. r_0429_fwd_complex_formation
   KLMA 60086 folding [peroxisome] -> r 0429 fwd complex [cytoplasm]

5601. r_0429_rvs_complex_formation
   KLMA 60086 folding [peroxisome] -> r 0429 rvs complex [cytoplasm]

5602. r_0430_fwd_complex_formation
   KLMA 60086 folding [peroxisome] -> r 0430 fwd complex [cytoplasm]

5603. r_0430_rvs_complex_formation
   KLMA 60086 folding [peroxisome] -> r 0430 rvs complex [cytoplasm]

5604. r_0431_fwd_complex_formation
   KLMA 60086 folding [peroxisome] -> r 0431 fwd complex [cytoplasm]

5605. r_0431_rvs_complex_formation
   KLMA 60086 folding [peroxisome] -> r 0431 rvs complex [cytoplasm]

5606. r_0432_complex_formation
   KLMA 60086 folding [peroxisome] -> r 0432 complex [cytoplasm]

5607. r_0433_fwd_complex_formation
   KLMA 60086 folding [peroxisome] -> r 0433 fwd complex [cytoplasm]

5608. r_0433_rvs_complex_formation
   KLMA 60086 folding [peroxisome] -> r 0433 rvs complex [cytoplasm]

5609. r_0434_fwd_complex_formation
   KLMA 60086 folding [peroxisome] -> r 0434 fwd complex [cytoplasm]

5610. r_0434_rvs_complex_formation
   KLMA 60086 folding [peroxisome] -> r 0434 rvs complex [cytoplasm]

5611. r_0435_fwd_complex_formation
   KLMA 60086 folding [peroxisome] -> r 0435 fwd complex [cytoplasm]

5612. r_0435_rvs_complex_formation
   KLMA 60086 folding [peroxisome] -> r 0435 rvs complex [cytoplasm]

5613. r_0436_fwd_complex_formation
   KLMA 60086 folding [peroxisome] -> r 0436 fwd complex [cytoplasm]

5614. r_0436_rvs_complex_formation
   KLMA 60086 folding [peroxisome] -> r 0436 rvs complex [cytoplasm]

5615. r_0437_fwd_complex_formation
   KLMA 60086 folding [peroxisome] -> r 0437 fwd complex [cytoplasm]

5616. r_0437_rvs_complex_formation
   KLMA 60086 folding [peroxisome] -> r 0437 rvs complex [cytoplasm]

5617. r_0438_fwd_complex_formation
   KLMA 60086 folding [peroxisome] -> r 0438 fwd complex [cytoplasm]

5618. r_0438_rvs_complex_formation
   KLMA 60086 folding [peroxisome] -> r 0438 rvs complex [cytoplasm]

5619. r_0440_1_complex_formation
   KLMA 30300 folding [nucleus] -> r 0440 1 complex [cytoplasm]

5620. r_0440_2_complex_formation
   KLMA 20408 folding [nucleus] -> r 0440 2 complex [cytoplasm]

5621. r_0440_3_complex_formation
   KLMA 60284 folding [nucleus] -> r 0440 3 complex [cytoplasm]

5622. r_0440_4_complex_formation
   KLMA 10772 folding [nucleus] -> r 0440 4 complex [cytoplasm]

5623. r_0440_6_complex_formation
   KLMA 50295 folding [nucleus] -> r 0440 6 complex [cytoplasm]

5624. r_0440_7_complex_formation
   KLMA 50381 folding[Golgi] [Golgi] -> r 0440 7 complex [cytoplasm]

5625. r_0441_1_complex_formation
   KLMA 10772 folding [nucleus] -> r 0441 1 complex [cytoplasm]

5626. r_0444_complex_formation
   KLMA 50381 folding[Golgi] [Golgi] -> r 0444 complex [cytoplasm]

5627. r_0446_2_complex_formation
   KLMA 30292 folding [mitochondrion] -> r 0446 2 complex [cytoplasm]

5628. r_0448_2_complex_formation
   KLMA 30679 folding [mitochondrion] -> r 0448 2 complex [cytoplasm]

5629. r_0452_1_complex_formation
   KLMA 30281 folding[Golgi] [Golgi] -> r 0452 1 complex [cytoplasm]

5630. r_0452_2_complex_formation
   KLMA 50381 folding[Golgi] [Golgi] -> r 0452 2 complex [cytoplasm]

5631. r_0455_2_complex_formation
   KLMA_10794_folding [mitochondrial membrane] -> r 0455 2 complex [cytoplasm]

5632. r_0455_4_complex_formation
   KLMA_10222_folding [mitochondrial membrane] -> r 0455 4 complex [cytoplasm]

5633. r_0455_5_complex_formation
   KLMA 20808 folding [mitochondrion] -> r 0455 5 complex [cytoplasm]

5634. r_0455_9_complex_formation
   KLMA 50381 folding[Golgi] [Golgi] -> r 0455 9 complex [cytoplasm]

5635. r_0456_1_complex_formation
   KLMA 30281 folding[Golgi] [Golgi] -> r 0456 1 complex [cytoplasm]

5636. r_0456_3_complex_formation
   KLMA 50381 folding[Golgi] [Golgi] -> r 0456 3 complex [cytoplasm]

5637. r_0463_complex_formation
   KLMA 50381 folding[Golgi] [Golgi] -> r 0463 complex [cytoplasm]

5638. r_0464_1_complex_formation
   KLMA 30281 folding[Golgi] [Golgi] -> r 0464 1 complex [cytoplasm]

5639. r_0464_3_complex_formation
   KLMA 50381 folding[Golgi] [Golgi] -> r 0464 3 complex [cytoplasm]

5640. r_0465_1_complex_formation
   KLMA 30281 folding[Golgi] [Golgi] -> r 0465 1 complex [cytoplasm]

5641. r_0465_2_complex_formation
   KLMA 50381 folding[Golgi] [Golgi] -> r 0465 2 complex [cytoplasm]

5642. r_0466_complex_formation
   KLMA 80296 folding [mitochondrion] -> r 0466 complex [cytoplasm]

5643. r_0469_2_complex_formation
   KLMA 30679 folding [mitochondrion] -> r 0469 2 complex [cytoplasm]

5644. r_0474_2_complex_formation
   KLMA 30679 folding [mitochondrion] -> r 0474 2 complex [cytoplasm]

5645. r_0480_2_fwd_complex_formation
   KLMA 30292 folding [mitochondrion] -> r 0480 2 fwd complex [cytoplasm]

5646. r_0480_2_rvs_complex_formation
   KLMA 30292 folding [mitochondrion] -> r 0480 2 rvs complex [cytoplasm]

5647. r_0485_1_complex_formation
   KLMA 30281 folding[Golgi] [Golgi] -> r 0485 1 complex [cytoplasm]

5648. r_0485_3_complex_formation
   KLMA 50381 folding[Golgi] [Golgi] -> r 0485 3 complex [cytoplasm]

5649. r_0487_2_complex_formation
   KLMA 30679 folding [mitochondrion] -> r 0487 2 complex [cytoplasm]

5650. r_0491_2_complex_formation
   KLMA 30679 folding [mitochondrion] -> r 0491 2 complex [cytoplasm]

5651. r_0492_complex_formation
   KLMA 20057 folding [peroxisome] -> r 0492 complex [cytoplasm]

5652. r_0500_2_complex_formation
   KLMA 30679 folding [mitochondrion] -> r 0500 2 complex [cytoplasm]

5653. r_0501_1_complex_formation
   KLMA 30281 folding[Golgi] [Golgi] -> r 0501 1 complex [cytoplasm]

5654. r_0501_3_complex_formation
   KLMA 50381 folding[Golgi] [Golgi] -> r 0501 3 complex [cytoplasm]

5655. r_0503_complex_formation
   KLMA 40488 folding [mitochondrion] -> r 0503 complex [cytoplasm]

5656. r_0504_1_complex_formation
   KLMA 30281 folding[Golgi] [Golgi] -> r 0504 1 complex [cytoplasm]

5657. r_0504_3_complex_formation
   KLMA 50381 folding[Golgi] [Golgi] -> r 0504 3 complex [cytoplasm]

5658. r_0518_1_complex_formation
   KLMA 30281 folding[Golgi] [Golgi] -> r 0518 1 complex [cytoplasm]

5659. r_0518_2_complex_formation
   KLMA 50381 folding[Golgi] [Golgi] -> r 0518 2 complex [cytoplasm]

5660. r_0523_complex_formation
   KLMA 50381 folding[Golgi] [Golgi] -> r 0523 complex [cytoplasm]

5661. r_0525_2_complex_formation
   KLMA 30679 folding [mitochondrion] -> r 0525 2 complex [cytoplasm]

5662. r_0527_complex_formation
   KLMA 50381 folding[Golgi] [Golgi] -> r 0527 complex [cytoplasm]

5663. r_0530_complex_formation
   KLMA 50381 folding[Golgi] [Golgi] -> r 0530 complex [cytoplasm]

5664. r_0535_1_complex_formation
   KLMA 30281 folding[Golgi] [Golgi] -> r 0535 1 complex [cytoplasm]

5665. r_0535_3_complex_formation
   KLMA 50381 folding[Golgi] [Golgi] -> r 0535 3 complex [cytoplasm]

5666. r_0537_2_complex_formation
   KLMA 30679 folding [mitochondrion] -> r 0537 2 complex [cytoplasm]

5667. r_0549_2_complex_formation
   KLMA 30679 folding [mitochondrion] -> r 0549 2 complex [cytoplasm]

5668. r_0551_2_complex_formation
   KLMA 30679 folding [mitochondrion] -> r 0551 2 complex [cytoplasm]

5669. r_0565_complex_formation
   KLMA 50381 folding[Golgi] [Golgi] -> r 0565 complex [cytoplasm]

5670. r_0569_complex_formation
   KLMA 50381 folding[Golgi] [Golgi] -> r 0569 complex [cytoplasm]

5671. r_0575_2_complex_formation
   KLMA 30679 folding [mitochondrion] -> r 0575 2 complex [cytoplasm]

5672. r_0583_fwd_complex_formation
   KLMA 70448 folding [nucleus] -> r 0583 fwd complex [cytoplasm]

5673. r_0583_rvs_complex_formation
   KLMA 70448 folding [nucleus] -> r 0583 rvs complex [cytoplasm]

5674. r_0584_fwd_complex_formation
   KLMA 40139 folding [mitochondrion] -> r 0584 fwd complex [cytoplasm]

5675. r_0584_rvs_complex_formation
   KLMA 40139 folding [mitochondrion] -> r 0584 rvs complex [cytoplasm]

5676. r_0591_2_fwd_complex_formation
   KLMA 40083 folding [peroxisome] -> r 0591 2 fwd complex [cytoplasm]

5677. r_0591_2_rvs_complex_formation
   KLMA 40083 folding [peroxisome] -> r 0591 2 rvs complex [cytoplasm]

5678. r_0592_2_fwd_complex_formation
   KLMA 40083 folding [peroxisome] -> r 0592 2 fwd complex [cytoplasm]

5679. r_0592_2_rvs_complex_formation
   KLMA 40083 folding [peroxisome] -> r 0592 2 rvs complex [cytoplasm]

5680. r_0597_complex_formation
   KLMA 30424 folding [mitochondrion] -> r 0597 complex [cytoplasm]

5681. r_0598_complex_formation
   KLMA 30424 folding [mitochondrion] -> r 0598 complex [cytoplasm]

5682. r_0605_1_fwd_complex_formation
   KLMA 80395 folding [mitochondrion] -> r 0605 1 fwd complex [cytoplasm]

5683. r_0605_1_rvs_complex_formation
   KLMA 80395 folding [mitochondrion] -> r 0605 1 rvs complex [cytoplasm]

5684. r_0609_2_fwd_complex_formation
   KLMA 50297 folding [mitochondrion] -> r 0609 2 fwd complex [cytoplasm]

5685. r_0609_2_rvs_complex_formation
   KLMA 50297 folding [mitochondrion] -> r 0609 2 rvs complex [cytoplasm]

5686. r_0610_1_complex_formation
   KLMA 10437 folding [peroxisome] -> r 0610 1 complex [cytoplasm]

5687. r_0610_2_complex_formation
   KLMA 20774 folding [peroxisome] -> r 0610 2 complex [cytoplasm]

5688. r_0610_3_complex_formation
   KLMA 30640 folding [peroxisome] -> r 0610 3 complex [cytoplasm]

5689. r_0615_complex_formation
   KLMA 30530 folding [mitochondrion] -> r 0615 complex [cytoplasm]

5690. r_0616_1_fwd_complex_formation
   KLMA 50050 folding [mitochondrion] -> r 0616 1 fwd complex [cytoplasm]

5691. r_0616_1_rvs_complex_formation
   KLMA 50050 folding [mitochondrion] -> r 0616 1 rvs complex [cytoplasm]

5692. r_0617_1_fwd_complex_formation
   KLMA 50050 folding [mitochondrion] -> r 0617 1 fwd complex [cytoplasm]

5693. r_0617_1_rvs_complex_formation
   KLMA 50050 folding [mitochondrion] -> r 0617 1 rvs complex [cytoplasm]

5694. r_0618_complex_formation
   KLMA 50297 folding [mitochondrion] -> r 0618 complex [cytoplasm]

5695. r_0619_complex_formation
   KLMA 50297 folding [mitochondrion] -> r 0619 complex [cytoplasm]

5696. r_0636_complex_formation
   KLMA 50333 folding [mitochondrion] -> r 0636 complex [cytoplasm]

5697. r_0637_complex_formation
   KLMA 50231 folding [mitochondrion] -> r 0637 complex [cytoplasm]

5698. r_0640_4_fwd_complex_formation
   KLMA 20158 folding [mitochondrion] -> r 0640 4 fwd complex [cytoplasm]

5699. r_0640_4_rvs_complex_formation
   KLMA 20158 folding [mitochondrion] -> r 0640 4 rvs complex [cytoplasm]

5700. r_0640_5_fwd_complex_formation
   KLMA 20005 folding [mitochondrion] -> r 0640 5 fwd complex [cytoplasm]

5701. r_0640_5_rvs_complex_formation
   KLMA 20005 folding [mitochondrion] -> r 0640 5 rvs complex [cytoplasm]

5702. r_0640_7_fwd_complex_formation
   KLMA 40624 folding [mitochondrion] -> r 0640 7 fwd complex [cytoplasm]

5703. r_0640_7_rvs_complex_formation
   KLMA 40624 folding [mitochondrion] -> r 0640 7 rvs complex [cytoplasm]

5704. r_0641_4_fwd_complex_formation
   KLMA 20158 folding [mitochondrion] -> r 0641 4 fwd complex [cytoplasm]

5705. r_0641_4_rvs_complex_formation
   KLMA 20158 folding [mitochondrion] -> r 0641 4 rvs complex [cytoplasm]

Subsystem: Transport